Viral life cycle - HIV-1 - Flavobacteriaceae bacterium 3519-10
KEGG pathway fba03250
Organism: Flavobacteriaceae bacterium 3519-10 (Prokaryotes > Bacteria > Bacteroidota > unclassified Flavobacteriaceae)
Projected from a reference pathway through KEGG orthologs, so not all of it need apply to this organism.
Class: Genetic Information Processing > Information processing in viruses

## Genes
* FIC_01349: probable peptidyl-prolyl cis-trans isomerase [K03767; EC 5.2.1.8]
